De Novo Triacylglycerol Biosynthesis TG(i-19:0/21:0/i-21:0) (SMP0039642, PW040546)

Organism: Homo sapiens
Category: Metabolic

Summary
A triglyceride (TG, triacylglycerol, TAG, or triacylglyceride) is an ester derived from glycerol and three fatty acids. Triglycerides are the main constituents of body fat in humans and other animals, as well as vegetable fat. They are also present in the blood to enable the bidirectional transference of adipose fat and blood glucose from the liver, and are a major component of human skin oils. (Wikipedia) De novo biosynthesis of triglycerides is also known as the phosphatidic acid pathway, and it is mainly associated with the liver and adipose tissue. All membrane-localized enzymes are coloured dark green in the image. First, dihydroxyacetone phosphate (or glycerone phosphate) from glycolysis is used by the cytosolic enzyme glycerol-3-phosphate dehydrogenase [NAD(+)] to synthesize sn-glycerol 3-phosphate. Second, the mitochondrial outer membrane enzyme glycerol-3-phosphate acyltransferase esterifies an acyl-group to the sn-1 position of sn-glycerol 3-phosphate to form 1-acyl-sn-glycerol 3-phosphate (lysophosphatidic acid or LPA). The next three steps are localized to the endoplasmic reticulum membrane. The enzyme 1-acyl-sn-glycerol-3-phosphate acyltransferase converts LPA into phosphatidic acid (1,2-diacyl-sn-glycerol 3-phosphate) by esterifying an acyl-group to the sn-2 position of the glycerol backbone. Next, magnesium-dependent phosphatidate phosphatase catalyzes the conversion of phosphatidic acid into diacylglycerol. Last, the enzyme diacylglycerol O-acyltransferase synthesizes triacylglycerol from diacylglycerol and a fatty acyl-CoA.

Proteins
Glycerol-3-phosphate acyltransferase 1, mitochondrial (GPAM, Q9HCL2); Glycerol-3-phosphate dehydrogenase [NAD(+)], cytoplasmic (GPD1, P21695); 1-acyl-sn-glycerol-3-phosphate acyltransferase alpha (AGPAT1, Q99943); Diacylglycerol O-acyltransferase 1 (DGAT1, O75907); Phosphatidate phosphatase LPIN1 (LPIN1, Q14693)

Metabolites
Coenzyme A; DG(i-19:0/21:0/0:0); Dihydroxyacetone phosphate; Glycerol 3-phosphate; Heneicosanoyl-CoA; Hydrogen Ion; Isoheneicosanoyl-CoA; Isononadecanoyl-CoA; LPA(i-19:0/0:0); NAD; NADH; PA(i-19:0/21:0); Phosphate; TG(i-19:0/21:0/i-21:0); Water

Reactions and transport
1. NADH + Dihydroxyacetone phosphate + Hydrogen Ion => NAD + Glycerol 3-phosphate; catalyst: Glycerol-3-phosphate dehydrogenase [NAD(+)], cytoplasmic (GPD1)
2. Isononadecanoyl-CoA + Glycerol 3-phosphate => Coenzyme A + LPA(i-19:0/0:0); catalyst: Glycerol-3-phosphate acyltransferase 1, mitochondrial (GPAM)
3. Heneicosanoyl-CoA + LPA(i-19:0/0:0) => Coenzyme A + PA(i-19:0/21:0); catalyst: 1-acyl-sn-glycerol-3-phosphate acyltransferase alpha (AGPAT1)
4. Water + PA(i-19:0/21:0) => DG(i-19:0/21:0/0:0) + Phosphate; catalyst: Phosphatidate phosphatase LPIN1 (LPIN1)
5. Isoheneicosanoyl-CoA + DG(i-19:0/21:0/0:0) => Coenzyme A + TG(i-19:0/21:0/i-21:0); catalyst: Diacylglycerol O-acyltransferase 1 (DGAT1)

Linked pathways
Glycolysis via Dihydroxyacetone phosphate

References
PMID 18238778, PMID 21873652, PMID 16214399, PMID 8944226, PMID 24549054, PMID 7772607, PMID 14702039, PMID 17974005